One subsystem of Model Exported from COBRA Toolbox (emilpaulitz/PCM), a genome-scale metabolic model of an organism or community that the file does not name: 3 reactions and 2 genes.

1. inorganic PPiase, EC 3.6.1.1
   H2O, water + Diphosphate, Pyrophosphate => 2 Orthophosphate + H+, proton  (chloroplast)
   Genes: ATBur_0_5G18030
   KEGG R00004

2. UDPG pyrophosphorylase, EC 2.7.7.9
   Uridine triphosphate + H+, proton + Glucose 1-phosphate => Diphosphate, Pyrophosphate + UDP-Glucose  (chloroplast)
   Genes: ATBur_0_3G51180
   KEGG R00289

3. UDPG pyrophosphorylase (reversible), EC 2.7.7.9
   Diphosphate, Pyrophosphate + UDP-Glucose => Uridine triphosphate + H+, proton + Glucose 1-phosphate  (chloroplast)
   Genes: ATBur_0_3G51180
   KEGG R00289

Subsystem: pyrophosphate recycling